De Novo Triacylglycerol Biosynthesis TG(16:0/20:3(5Z,8Z,11Z)/22:0) (SMP0089385, PW090405)

Organism: Rattus norvegicus
Category: Metabolic
Propagated by homology from PW018753

Reactions
1. NADH + Dihydroxyacetone phosphate + Hydrogen Ion => NAD + Glycerol 3-phosphate; catalysed by Glycerol-3-phosphate dehydrogenase [NAD(+)], cytoplasmic (Gpd1l)
2. Palmityl-CoA + Glycerol 3-phosphate => Coenzyme A + LPA(16:0/0:0); catalysed by Glycerol-3-phosphate acyltransferase 2, mitochondrial (Gpat2)
3. Transport: LPA(16:0/0:0) [Mitochondrial Outer Membrane] => LPA(16:0/0:0) [Endoplasmic Reticulum Membrane]
4. LPA(16:0/0:0) + Meadoyl-CoA => Coenzyme A + PA(16:0/20:3(5Z,8Z,11Z)); catalysed by 1-acylglycerol-3-phosphate O-acyltransferase 1
5. Water + PA(16:0/20:3(5Z,8Z,11Z)) => DG(16:0/20:3(5Z,8Z,11Z)/0:0) + Phosphate; catalysed by Lipin 2
6. Docosanoyl-CoA + DG(16:0/20:3(5Z,8Z,11Z)/0:0) => Coenzyme A + TG(16:0/20:3(5Z,8Z,11Z)/22:0); catalysed by Diacylglycerol O-acyltransferase (Dgat1)

Linked pathways
Glycolysis via Dihydroxyacetone phosphate

Proteins
Glycerol-3-phosphate dehydrogenase [NAD(+)] (Gpd1l, D3ZAP9); Glycerol-3-phosphate acyltransferase 2, mitochondrial (Gpat2, D3ZI76); 1-acylglycerol-3-phosphate O-acyltransferase 1; Lipin 2; Diacylglycerol O-acyltransferase 1 (Dgat1, Q9ERM3)

Metabolites
Coenzyme A; DG(16:0/20:3(5Z,8Z,11Z)/0:0); Dihydroxyacetone phosphate; Docosanoyl-CoA; Glycerol 3-phosphate; Hydrogen Ion; LPA(16:0/0:0); Meadoyl-CoA; NAD; NADH; PA(16:0/20:3(5Z,8Z,11Z)); Palmityl-CoA; Phosphate; TG(16:0/20:3(5Z,8Z,11Z)/22:0); Water

Summary
A triglyceride (TG, triacylglycerol, TAG, or triacylglyceride) is an ester derived from glycerol and three fatty acids. Triglycerides are the main constituents of body fat in humans and other animals, as well as vegetable fat. They are also present in the blood to enable the bidirectional transference of adipose fat and blood glucose from the liver, and are a major component of human skin oils (Wikipedia). De novo biosynthesis of triglycerides is also known as the phosphatidic acid pathway, and it is mainly associated with the liver and adipose tissue. All membrane-localized enzymes are coloured dark green in the image. First, dihydroxyacetone phosphate (or glycerone phosphate) from glycolysis is used by the cytosolic enzyme glycerol-3-phosphate dehydrogenase [NAD(+)] to synthesize sn-glycerol 3-phosphate. Second, the mitochondrial outer membrane enzyme glycerol-3-phosphate acyltransferase esterifies an acyl-group to the sn-1 position of sn-glycerol 3-phosphate to form 1-acyl-sn-glycerol 3-phosphate (lysophosphatidic acid or LPA). The next three steps are localized to the endoplasmic reticulum membrane. The enzyme 1-acyl-sn-glycerol-3-phosphate acyltransferase converts LPA into phosphatidic acid (1,2-diacyl-sn-glycerol 3-phosphate) by esterifying an acyl-group to the sn-2 position of the glycerol backbone. Next, magnesium-dependent phosphatidate phosphatase catalyzes the conversion of phosphatidic acid into diacylglycerol. Last, the enzyme diacylglycerol O-acyltransferase synthesizes triacylglycerol from diacylglycerol and a fatty acyl-CoA.